BOFsensitivity_HTf1 (jdtibochab/sensitivityAnalysis): Methionine metabolism;Urea cycle and metabolism of amino groups
Organism: an organism or community that the file does not name
4 reactions and 3 genes.

- S-Adenosyl-L-methionine + H+ → S-Adenosylmethioninamine + CO2 in the cytoplasm. S-adenosyl-L-methionine carboxy-lyase (EC 4.1.1.50), encoded by maker_Scaffold_76-augustus-gene-0.263.
- S-Adenosylmethioninamine + Putrescine → 5-Methylthioadenosine + H+ + Spermidine in the cytoplasm. S-adenosylmethioninamine:putrescine 3-aminopropyltransferase (EC 2.5.1.16), encoded by maker_Scaffold_369-snap-gene-0.129. Chlorella vulgaris is able to produce spermine
- 5-Methylthioadenosine + H2O → 5-Methylthio-D-ribose + Adenine in the cytoplasm. methylthioadenosine nucleosidase - adenosylhomocysteine nucleosidase (EC 3.2.2.9, 3.2.2.16), encoded by maker_Scaffold_64-augustus-gene-0.273.
- S-Adenosylmethioninamine + Putrescine → 5-Methylthioadenosine + H+ + Spermidine in the mitochondria. S-adenosylmethioninamine:putrescine 3-aminopropyltransferase, mitochondria (EC 2.5.1.16), encoded by maker_Scaffold_369-snap-gene-0.129. Chlorella vulgaris is able to produce spermine

Genes: maker_Scaffold_76-augustus-gene-0.263, maker_Scaffold_369-snap-gene-0.129, maker_Scaffold_64-augustus-gene-0.273